Pathway: Bacterial chemotaxis - Serratia sp. FGI94
KEGG pathway smaf02030
Organism: Serratia sp. FGI94 (Prokaryotes > Bacteria > Enterobacteria > Serratia)
Derived from the reference map by orthology, which does not show that the pathway is active here.
Class: Cellular Processes > Cell motility

## Interactions and regulation (reference wiring, genes placed by orthology)
- D781_2761 [cheA] activates D781_2755 [cheY] and D781_2756 [cheB] by phosphorylation.
- D781_2756 [cheB] activates and inhibits D781_1283 [mcp] group (D781_1283 [mcp], D781_1404 [mcp], D781_0365 [tsr], D781_2759 [tsr], D781_0032 [tar], D781_2758 [tap]) by demethylation.
- D781_1283 [mcp] group activates the complex of D781_2760 [cheW] + D781_2761 [cheA].
- D781_2755 [cheY] acts indirectly on the complex of D781_2728 [fliN] + D781_2727 [fliM] + D781_2721 [fliG].
- The complex of D781_2728 [fliN] + D781_2727 [fliM] + D781_2721 [fliG] acts indirectly on the complex of D781_2763 [motA] + D781_2762 [motB].
- D781_2757 [cheR] activates and inhibits D781_1283 [mcp] group by methylation.
- D781_2754 [cheZ] inhibits D781_2755 [cheY] by dephosphorylation.
- D781_2728 [fliN] inhibits D781_2755 [cheY] by dephosphorylation.
- Maltose activates D781_4200 [malE].
- D781_4200 [malE] activates D781_0032 [tar].
- D781_0032 [tar] activates the complex of D781_2760 [cheW] + D781_2761 [cheA].
- D-Ribose activates D781_4568 [rbsB].
- Dipeptide activates D781_0107 [dppA]/D781_0534 [dppA].
- D781_0107 [dppA]/D781_0534 [dppA] activates D781_2758 [tap].
- D781_2758 [tap] activates the complex of D781_2760 [cheW] + D781_2761 [cheA].
- Serine activates D781_0365 [tsr]/D781_2759 [tsr].
- D781_0365 [tsr]/D781_2759 [tsr] activates the complex of D781_2760 [cheW] + D781_2761 [cheA].
- L-Aspartate activates D781_0032 [tar].

## Genes
- D781_1283: methyl-accepting chemotaxis protein [K03406]
- D781_1404: methyl-accepting chemotaxis sensory transducer with Pas/Pac sensor [K03406]
- D781_0365: methyl-accepting chemotaxis protein [K05874]
- D781_2759: methyl-accepting chemotaxis protein [K05874]
- D781_0032: methyl-accepting chemotaxis protein [K05875]
- D781_2758: methyl-accepting chemotaxis protein [K05877]
- D781_4200: maltose-binding periplasmic protein [K10108]
- D781_4568: ABC-type sugar transport system, periplasmic component [K10439]
- D781_0107: ABC-type dipeptide transport system, periplasmic component [K12368]
- D781_0534: ABC-type dipeptide transport system, periplasmic component [K12368]
- D781_2761: chemotaxis protein histidine kinase-like protein [K03407; EC 2.7.13.3]
- D781_2760: chemotaxis signal transduction protein [K03408]
- D781_2755: response regulator with CheY-like receiver, AAA-type ATPase, and DNA-binding domains [K03413]
- D781_2754: chemotaxis protein [K03414]
- D781_2756: chemotaxis response regulator containing a CheY-like receiver domain and a methylesterase domain [K03412; EC 3.1.1.61, 3.5.1.44]
- D781_2757: methylase of chemotaxis methyl-accepting protein [K00575; EC 2.1.1.80]
- D781_2721: flagellar motor switch protein FliG [K02410]
- D781_2727: flagellar motor switch protein FliM [K02416]
- D781_2728: flagellar motor switch protein FliN [K02417]
- D781_2763: flagellar motor stator protein MotA [K02556]
- D781_2762: flagellar motor protein [K02557]
